One subsystem of GCF_903181455.1 (pascalaldo/bigg_models_data), a genome-scale metabolic model of an organism or community that the file does not name: 6 reactions and 12 genes.
The model file names no subsystems; reactions are grouped by the subsystem or pathway that their identifiers have in BiGG, VMH, KEGG or MetaCyc, so a group may be only a fragment of its pathway.

reaction | equation | compartment | EC | gene rule | PMID
UDP N acetylglucosamine diphosphorylase | N-Acetyl-D-glucosamine 1-phosphate + H+ + UTP <-> Diphosphate + UDP-N-acetyl-D-galactosamine | cytosol | 2.7.7.23 | CLOINNGCF_903181455_06470 | -
Glutamine synthetase | ATP + L-Glutamate + Ammonium -> ADP + L-Glutamine + H+ + Phosphate | cytosol | 6.3.1.2 | CLOINNGCF_903181455_12445 or CLOINNGCF_903181455_13405 | -
Glutaminase | L-Glutamine + H2O -> L-Glutamate + Ammonium | cytosol | 1.4.1.13, 1.4.7.1, 3.5.1.2, 3.5.1.38, 4.3.3.6, 6.3.4.2, 6.3.5.2, 6.3.5.4, 6.3.5.5 | CLOINNGCF_903181455_11455 or CLOINNGCF_903181455_12630 | -
Glutamate dehydrogenase (NADP) | L-Glutamate + H2O + Nicotinamide adenine dinucleotide phosphate <-> 2-Oxoglutarate + H+ + Nicotinamide adenine dinucleotide phosphate - reduced + Ammonium | cytosol | 1.4.1.13, 1.4.1.3, 1.4.1.4 | CLOINNGCF_903181455_13385 or CLOINNGCF_903181455_14680 | -
Glutamate synthase  NADH2 | 2-Oxoglutarate + L-Glutamine + H+ + Nicotinamide adenine dinucleotide - reduced -> 2 L-Glutamate + Nicotinamide adenine dinucleotide | cytosol | 1.4.1.14 | CLOINNGCF_903181455_12630 or (CLOINNGCF_903181455_13210 and CLOINNGCF_903181455_13390 and CLOINNGCF_903181455_13395 and CLOINNGCF_903181455_13400) | -
Glutamate synthase (NADPH) | 2-Oxoglutarate + L-Glutamine + H+ + Nicotinamide adenine dinucleotide phosphate - reduced -> 2 L-Glutamate + Nicotinamide adenine dinucleotide phosphate | cytosol | 1.4.1.13 | CLOINNGCF_903181455_12630 or CLOINNGCF_903181455_13395 or (CLOINNGCF_903181455_03180 and CLOINNGCF_903181455_13395) | -

Genes: CLOINNGCF_903181455_12445, CLOINNGCF_903181455_13405, CLOINNGCF_903181455_13385, CLOINNGCF_903181455_14680, CLOINNGCF_903181455_11455, CLOINNGCF_903181455_12630, CLOINNGCF_903181455_13210, CLOINNGCF_903181455_13390, CLOINNGCF_903181455_13395, CLOINNGCF_903181455_13400, CLOINNGCF_903181455_03180, CLOINNGCF_903181455_06470

Subsystem: Glutamate metabolism